One subsystem of SRR9206184.asm1 (Gibbons-Lab/2021_microbiome_course_data), a genome-scale metabolic model of an organism or community that the file does not name: 12 reactions and 16 genes.
The model file names no subsystems; reactions are grouped by the subsystem or pathway that their identifiers have in BiGG, VMH, KEGG or MetaCyc, so a group may be only a fragment of its pathway.

reaction | equation | compartment | EC | gene rule | PMID
(S)-alpha-hydroxyglutarate dehydrogenase | (S)-2-Hydroxyglutarate + NAD+ <-> 2-Oxoglutarate + H+ + NADH | cytosol | 1.1.1.272, 1.1.1.399 | k141_140_57 | -
D-serine dehydrogenase | NADP+ + D-Serine <-> 2-Aminomalonate semialdehyde + H+ + NADPH | cytosol | - | k141_6_11 | -
L-serine dehydrogenase | NADP+ + L-Serine <-> 2-Aminomalonate semialdehyde + H+ + NADPH | cytosol | 1.1.1.276 | k141_6_11 | -
Glycerate kinase | ATP + (R)-Glycerate -> D-Glycerate 2-phosphate + ADP + H+ | cytosol | 2.7.1.165, 2.7.1.31 | k141_49_73 | -
Phosphoglycerate dehydrogenase | 3-Phospho-D-glycerate + NAD+ -> 3-Phosphohydroxypyruvate + H+ + NADH | cytosol | 1.1.1.95 | k141_139_64 or k141_140_57 or k141_2_119 or k141_2_60 or (k141_140_57 and k141_2_119) | -
Phosphoserine transaminase | 3-Phosphohydroxypyruvate + L-Glutamate -> 2-Oxoglutarate + O-Phospho-L-serine | cytosol | 2.6.1.52 | k141_2_61 | -
Phosphoserine phosphatase (L-serine) | H2O + O-Phospho-L-serine -> Phosphate + L-Serine | cytosol | 3.1.3.3 | k141_58_44 | -
Glycine hydroxymethyltransferase, reversible | L-Serine + 5,6,7,8-Tetrahydrofolate <-> Glycine + H2O + 5,10-Methylenetetrahydrofolate | cytosol | 2.1.2.1 | k141_130_70 | -
Glycine C-acetyltransferase | Acetyl-CoA + Glycine <-> L-2-Amino-3-oxobutanoate + CoA | cytosol | 2.3.1.29, 2.3.1.37 | k141_49_140 | -
L-serine deaminase | L-Serine -> Ammonium + Pyruvate | cytosol | 4.3.1.15, 4.3.1.17, 4.3.1.19 | k141_33_20 or k141_49_17 | -
D-serine deaminase | D-Serine -> Ammonium + Pyruvate | cytosol | 4.3.1.18 | k141_33_20 | -
L-threonine dehydrogenase | NAD+ + L-Threonine -> L-2-Amino-3-oxobutanoate + H+ + NADH | cytosol | 1.1.1.103 | k141_106_117 or k141_109_151 or k141_115_22 or k141_49_141 | -

Subsystem: Glycine and Serine Metabolism